L-lactaldehyde degradation (anaerobic) in Stanieria cyanosphaera
Subsystem of Stanieria-Cyanosphaera (paromita98/RECONSTRUCTION-OF-GENOME-SCALE-METABOLIC-MODEL), a genome-scale metabolic model of Stanieria cyanosphaera. It holds 4 reactions and 1 gene.

1. 1,2-Ethanediol:NAD+ oxidoreductase (rxn01305_c0), EC 1.1.1.77
   NAD + 1,2-Ethanediol ⇌ H+ + NADH + Glycolaldehyde  (cytosol)
   Genes: NC_019748_1_3754502_3757075

2. Propane-1,2-diol:NAD+ oxidoreductase (rxn01615_c0), EC 1.1.1.77
   NAD + 1,2-Propanediol ⇌ H+ + NADH + L-Lactaldehyde  (cytosol)
   Genes: NC_019748_1_3754502_3757075

3. (S)-Propane-1,2-diol:NAD+ oxidoreductase (rxn15317_c0), EC 1.1.1.77
   NAD + (2S)-propane-1,2-diol ⇌ H+ + NADH + L-Lactaldehyde  (cytosol)
   Genes: NC_019748_1_3754502_3757075

4. (R)-Propane-1,2-diol:NAD+ oxidoreductase (rxn02209_c0), EC 1.1.1.77
   NAD + (R)-1,2-Propanediol ⇌ H+ + NADH + D-Lactaldehyde  (cytosol)
   Genes: NC_019748_1_3754502_3757075